Pathway: Cysteine and methionine metabolism - Pectobacterium atrosepticum 21A
KEGG pathway pato00270
Organism: Pectobacterium atrosepticum 21A (Prokaryotes > Bacteria > Enterobacteria > Pectobacterium)
Projected from a reference pathway through KEGG orthologs, so not all of it need apply to this organism.
Class: Metabolism > Amino acid metabolism

Cysteine and methionine are sulfur-containing amino acids. Cysteine is synthesized from serine through different pathways in different organism groups. In bacteria and plants, cysteine is converted from serine (via acetylserine) by transfer of hydrogen sulfide. In animals, methionine-derived homocysteine is used as sulfur source and its condensation product with serine (cystathionine) is converted to cysteine. Cysteine is metabolized to pyruvate in multiple routes. Methionine is an essential amino acid, which animals cannot synthesize. In bacteria and plants, methionine is synthesized from aspartate. S-Adenosylmethionine (SAM), synthesized from methionine and ATP, is a methyl group donor in many important transfer reactions including DNA methylation for regulation of gene expression. SAM may also be used to regenerate methionine in the methionine salvage pathway.

Methionine salvage pathway (module M00034, complete in this genome):
(1) L-Methionine => S-Adenosyl-L-methionine. Orthophosphate + Diphosphate + S-Adenosyl-L-methionine <=> ATP + L-Methionine + H2O (R00177, EC 2.5.1.6). Catalysed by S-adenosylmethionine synthetase: GZ59_39180.
(2) S-Adenosyl-L-methionine => S-Adenosylmethioninamine. S-Adenosyl-L-methionine + H+ <=> S-Adenosylmethioninamine + CO2 (R00178, EC 4.1.1.50). Catalysed by S-adenosylmethionine decarboxylase: speD (GZ59_33570).
(3) S-Adenosylmethioninamine => 5'-Methylthioadenosine. S-Adenosylmethioninamine + Putrescine <=> 5'-Methylthioadenosine + Spermidine (R01920, EC 2.5.1.16). Catalysed by spermidine synthase: speE (GZ59_33560).
(4) 5'-Methylthioadenosine => 5-Methylthio-D-ribose. 5'-Methylthioadenosine + H2O <=> Adenine + 5-Methylthio-D-ribose (R01401, EC 3.2.2.9). Catalysed by adenosylhomocysteine nucleosidase: mtn (GZ59_33270).
(5) 5-Methylthio-D-ribose => S-Methyl-5-thio-D-ribose 1-phosphate. ATP + 5-Methylthio-D-ribose <=> ADP + S-Methyl-5-thio-D-ribose 1-phosphate (R04143, EC 2.7.1.100). Catalysed by 5-methylthioribose kinase: mtrK (GZ59_34900).
- Alternative to steps 4-5: 5'-Methylthioadenosine => S-Methyl-5-thio-D-ribose 1-phosphate. 5'-Methylthioadenosine + Orthophosphate <=> Adenine + S-Methyl-5-thio-D-ribose 1-phosphate (R01402, EC 2.4.2.28). Catalysed by purine-nucleoside/S-methyl-5'-thioadenosine phosphorylase / adenosine deaminase: GZ59_33760.
(6) S-Methyl-5-thio-D-ribose 1-phosphate <=> S-Methyl-5-thio-D-ribulose 1-phosphate (R04420, EC 5.3.1.23). Catalysed by methylthioribose-1-phosphate isomerase: GZ59_34910.
(7) S-Methyl-5-thio-D-ribulose 1-phosphate => 2,3-Diketo-5-methylthiopentyl-1-phosphate. S-Methyl-5-thio-D-ribulose 1-phosphate <=> 2,3-Diketo-5-methylthiopentyl-1-phosphate + H2O (R07392, EC 4.2.1.109). Catalysed by methylthioribulose-1-phosphate dehydratase: GZ59_35010.
(8) 2,3-Diketo-5-methylthiopentyl-1-phosphate => 2-Hydroxy-3-keto-5-methylthiopentenyl-1-phosphate. Reaction R07393. No gene is listed for this step.
(9) 2-Hydroxy-3-keto-5-methylthiopentenyl-1-phosphate => 1,2-Dihydroxy-5-(methylthio)pent-1-en-3-one. Reaction R07394. No gene is listed for this step.
- Alternative to steps 8-9: 2,3-Diketo-5-methylthiopentyl-1-phosphate => 1,2-Dihydroxy-5-(methylthio)pent-1-en-3-one. 2,3-Diketo-5-methylthiopentyl-1-phosphate + H2O <=> 1,2-Dihydroxy-5-(methylthio)pent-1-en-3-one + Orthophosphate (R07395, EC 3.1.3.77). Catalysed by enolase-phosphatase E1: masA (GZ59_35000).
(10) 1,2-Dihydroxy-5-(methylthio)pent-1-en-3-one => 4-Methylthio-2-oxobutanoic acid. 1,2-Dihydroxy-5-(methylthio)pent-1-en-3-one + Oxygen <=> 4-Methylthio-2-oxobutanoic acid + Formate (R07364, EC 1.13.11.54). Catalysed by 1,2-dihydroxy-3-keto-5-methylthiopentene dioxygenase: GZ59_29930, GZ59_34990.
(11) 4-Methylthio-2-oxobutanoic acid => L-Methionine. 4-Methylthio-2-oxobutanoic acid + L-Glutamate <=> L-Methionine + 2-Oxoglutarate (R07396, EC 2.6.1.57). Catalysed by aromatic-amino-acid transaminase: tyrB (GZ59_36990).

Methionine biosynthesis, aspartate => homoserine => methionine (module M00017, complete in this genome):
(1) L-Aspartate => 4-Phospho-L-aspartate. ATP + L-Aspartate <=> ADP + 4-Phospho-L-aspartate (R00480, EC 2.7.2.4). Catalysed by aspartate kinase: lysC (GZ59_39800); bifunctional aspartokinase / homoserine dehydrogenase 1: thrA (GZ59_38900); bifunctional aspartokinase / homoserine dehydrogenase 2: metL (GZ59_43230).
(2) 4-Phospho-L-aspartate => L-Aspartate 4-semialdehyde. L-Aspartate 4-semialdehyde + Orthophosphate + NADP+ <=> 4-Phospho-L-aspartate + NADPH + H+ (R02291, EC 1.2.1.11). Catalysed by aspartate-semialdehyde dehydrogenase: asd (GZ59_42110).
(3) L-Aspartate 4-semialdehyde <=> L-Homoserine. L-Homoserine + NAD+ <=> L-Aspartate 4-semialdehyde + NADH + H+ (R01773, EC 1.1.1.3). Catalysed by bifunctional aspartokinase / homoserine dehydrogenase 1: thrA; bifunctional aspartokinase / homoserine dehydrogenase 2: metL. Alternatively: L-Homoserine + NADP+ <=> L-Aspartate 4-semialdehyde + NADPH + H+ (R01775, EC 1.1.1.3). Catalysed by bifunctional aspartokinase / homoserine dehydrogenase 1: thrA; bifunctional aspartokinase / homoserine dehydrogenase 2: metL.
(4) L-Homoserine <=> O-Succinyl-L-homoserine. Succinyl-CoA + L-Homoserine <=> CoA + O-Succinyl-L-homoserine (R01777, EC 2.3.1.46). Catalysed by homoserine O-acetyltransferase/O-succinyltransferase: GZ59_04210; homoserine O-succinyltransferase/O-acetyltransferase: metA (GZ59_40410).
(5) O-Succinyl-L-homoserine => L-Cystathionine. O-Succinyl-L-homoserine + L-Cysteine <=> L-Cystathionine + Succinate (R03260, EC 2.5.1.48). Catalysed by cystathionine gamma-synthase: GZ59_43240.
(6) From the product of step 3: L-Homoserine => O-Phospho-L-homoserine. ATP + L-Homoserine <=> ADP + O-Phospho-L-homoserine (R01771, EC 2.7.1.39). Catalysed by homoserine kinase: thrB (GZ59_38890).
(7) O-Phospho-L-homoserine => L-Cystathionine. Reaction R13363. No gene is listed for this step.
(8) L-Cystathionine => L-Homocysteine. L-Cystathionine + H2O <=> L-Homocysteine + Ammonia + Pyruvate (R01286, EC 4.4.1.13). Catalysed by cysteine-S-conjugate beta-lyase: metC (GZ59_03850).
(9) L-Homocysteine => L-Methionine. 5-Methyltetrahydrofolate + L-Homocysteine <=> Tetrahydrofolate + L-Methionine (R00946, EC 2.1.1.13). Catalysed by 5-methyltetrahydrofolate--homocysteine methyltransferase: metH (GZ59_39860). Alternatively: 5-Methyltetrahydropteroyltri-L-glutamate + L-Homocysteine <=> Tetrahydropteroyltri-L-glutamate + L-Methionine (R04405, EC 2.1.1.14). Catalysed by 5-methyltetrahydropteroyltriglutamate--homocysteine methyltransferase: GZ59_01920, GZ59_31360.

Cysteine biosynthesis, serine => cysteine (module M00021, complete in this genome):
(1) L-Serine <=> O-Acetyl-L-serine. L-Serine + Acetyl-CoA <=> O-Acetyl-L-serine + CoA (R00586, EC 2.3.1.30). Catalysed by serine O-acetyltransferase: cysE (GZ59_01850).
(2) O-Acetyl-L-serine + Hydrogen sulfide => L-Cysteine. O-Acetyl-L-serine + Hydrogen sulfide <=> L-Cysteine + Acetate (R00897, EC 2.5.1.47). Catalysed by cysteine synthase: GZ59_11850, cysK (GZ59_08310).

Cysteine biosynthesis, methionine => cysteine (module M00609, partly present):
(1) L-Methionine => S-Adenosyl-L-methionine. Reaction R00177 (GZ59_39180), as in step 1 of module M00034.
(2) S-Adenosyl-L-methionine => S-Adenosyl-L-homocysteine. Reaction R10404. No gene is listed for this step.
(3) S-Adenosyl-L-homocysteine => S-Ribosyl-L-homocysteine. S-Adenosyl-L-homocysteine + H2O <=> S-Ribosyl-L-homocysteine + Adenine (R00194, EC 3.2.2.9). Catalysed by adenosylhomocysteine nucleosidase: mtn.
(4) S-Ribosyl-L-homocysteine => L-Homocysteine. S-Ribosyl-L-homocysteine <=> (S)-4,5-Dihydroxypentane-2,3-dione + L-Homocysteine (R01291, EC 4.4.1.21). Catalysed by S-ribosylhomocysteine lyase: luxS (GZ59_33930).
(5) L-Homocysteine => L-Cystathionine. Reaction R10305. No gene is listed for this step.
(6) L-Cystathionine <=> L-Cysteine. Reaction R01001. No gene is listed for this step.

Further reactions:
- L-Serine + L-Homocysteine => L-Cystathionine. L-Serine + L-Homocysteine <=> L-Cystathionine + H2O (R01290, EC 4.2.1.22). Catalysed by cystathionine beta-synthase: GZ59_41670.
- Methanethiol => L-Methionine. O-Acetyl-L-homoserine + Methanethiol <=> L-Methionine + Acetate (R00651, EC 2.5.1.49). Catalysed by O-acetylhomoserine (thiol)-lyase: GZ59_07250.
- S-Adenosyl-L-methionine => N-Acyl-L-homoserine lactone + 5'-Methylthioadenosine. Acyl-[acyl-carrier protein] + S-Adenosyl-L-methionine <=> Acyl-carrier protein + 5'-Methylthioadenosine + N-Acyl-L-homoserine lactone (R08940, EC 2.3.1.184). Catalysed by acyl homoserine lactone synthase: GZ59_01100.
- 1,2-Dihydroxy-5-(methylthio)pent-1-en-3-one => 3-(Methylthio)propanoate. 1,2-Dihydroxy-5-(methylthio)pent-1-en-3-one + Oxygen <=> 3-(Methylthio)propanoate + Formate + CO (R07363, EC 1.13.11.53). Catalysed by 1,2-dihydroxy-3-keto-5-methylthiopentene dioxygenase: GZ59_29930, GZ59_34990.
- L-Homocysteine => L-Methionine. S-Methyl-L-methionine + L-Homocysteine <=> 2 L-Methionine (R11063, EC 2.1.1.10). Catalysed by homocysteine S-methyltransferase: GZ59_17610.
- L-Homoserine => O-Acetyl-L-homoserine. Acetyl-CoA + L-Homoserine <=> CoA + O-Acetyl-L-homoserine (R01776, EC 2.3.1.31). Catalysed by homoserine O-acetyltransferase/O-succinyltransferase: GZ59_04210; homoserine O-succinyltransferase/O-acetyltransferase: metA.
- O-Acetyl-L-homoserine => L-Homocysteine. O-Acetyl-L-homoserine + Hydrogen sulfide <=> L-Homocysteine + Acetate (R01287, EC 2.5.1.49). Catalysed by O-acetylhomoserine (thiol)-lyase: GZ59_07250.
- O-Acetyl-L-homoserine => L-Homocysteine. O-Acetyl-L-homoserine + Thiosulfate + Thioredoxin + H+ <=> L-Homocysteine + Sulfite + Thioredoxin disulfide + Acetate (R02026). Catalysed by cystathionine gamma-synthase: GZ59_43240; O-acetylhomoserine (thiol)-lyase: GZ59_07250.
- O-Acetyl-L-homoserine => L-Cystathionine. O-Acetyl-L-homoserine + L-Cysteine <=> L-Cystathionine + Acetate (R03217, EC 2.5.1.48). Catalysed by cystathionine gamma-synthase: GZ59_43240.
- O-Succinyl-L-homoserine => 2-Oxobutanoate. O-Succinyl-L-homoserine + H2O <=> 2-Oxobutanoate + Succinate + Ammonia (R00999, EC 2.5.1.48). Catalysed by cystathionine gamma-synthase: GZ59_43240.
- 2-Oxobutanoate <=> (S)-2-Aminobutanoate. (S)-2-Aminobutanoate + 2-Oxoglutarate <=> 2-Oxobutanoate + L-Glutamate (R10991, EC 2.6.1.42). Catalysed by branched-chain amino acid aminotransferase: ilvE (GZ59_42910), GZ59_29800.
- (S)-2-Aminobutanoate => gamma-L-Glutamyl-L-2-aminobutyrate. ATP + L-Glutamate + (S)-2-Aminobutanoate <=> ADP + Orthophosphate + gamma-L-Glutamyl-L-2-aminobutyrate (R10993, EC 6.3.2.2). Catalysed by glutamate---cysteine ligase: gshA (GZ59_33950).
- gamma-L-Glutamyl-L-2-aminobutyrate => Ophthalmate. ATP + gamma-L-Glutamyl-L-2-aminobutyrate + Glycine <=> ADP + Orthophosphate + Ophthalmate (R10994, EC 6.3.2.3). Catalysed by glutathione synthase: gshB (GZ59_39230).
- O-Succinyl-L-homoserine => L-Homocysteine. O-Succinyl-L-homoserine + Hydrogen sulfide <=> L-Homocysteine + Succinate (R01288, EC 2.5.1.48). Catalysed by cystathionine gamma-synthase: GZ59_43240.
- L-Cysteine <=> Pyruvate. L-Cysteine + H2O <=> Hydrogen sulfide + Pyruvate + Ammonia (R00782, EC 4.4.1.13). Catalysed by cysteine-S-conjugate beta-lyase: metC.
- 3-Sulfino-L-alanine => 3-Sulfinylpyruvate. 3-Sulfino-L-alanine + 2-Oxoglutarate <=> 3-Sulfinylpyruvate + L-Glutamate (R02619, EC 2.6.1.1). Catalysed by aspartate aminotransferase: aatA (GZ59_45840); aspartate aminotransferase: aspC (GZ59_20210).
- Mercaptopyruvate => Pyruvate. Mercaptopyruvate + Thioredoxin <=> Hydrogen sulfide + Pyruvate + Thioredoxin disulfide (R03105, EC 2.8.1.2). Catalysed by thiosulfate/3-mercaptopyruvate sulfurtransferase: sseA (GZ59_32420).
- L-Cysteine <=> Mercaptopyruvate. L-Cysteine + 2-Oxoglutarate <=> Mercaptopyruvate + Glutamate (R00896, EC 2.6.1.1). Catalysed by aspartate aminotransferase: aatA; aspartate aminotransferase: aspC.
- L-Cysteate <=> 3-Sulfopyruvate. L-Cysteate + 2-Oxoglutarate <=> 3-Sulfopyruvate + L-Glutamate (R02433, EC 2.6.1.1). Catalysed by aspartate aminotransferase: aatA; aspartate aminotransferase: aspC.
- L-Cysteate => HSO3- + Pyruvate. L-Cysteate + H2O <=> Pyruvate + HSO3- + Ammonia (R07634, EC 4.4.1.25). Catalysed by L-cysteate sulfo-lyase: GZ59_15690.
- L-Cysteine <=> D-Cysteine (R00903, EC 5.1.1.10). Catalysed by amino-acid racemase: GZ59_13190.
- L-Cystine => Thiocysteine. L-Cystine + H2O <=> Pyruvate + Ammonia + Thiocysteine (R02408, EC 4.4.1.13). Catalysed by cysteine-S-conjugate beta-lyase: metC.
- L-Serine => Dehydroalanine. L-Serine <=> Dehydroalanine + H2O (R00590, EC 4.3.1.17). Catalysed by L-serine dehydratase: sdaB (GZ59_31680), sdaA (GZ59_21780).
- O-Phospho-L-serine <=> 3-Phosphonooxypyruvate. O-Phospho-L-serine + 2-Oxoglutarate <=> 3-Phosphonooxypyruvate + L-Glutamate (R04173, EC 2.6.1.52). Catalysed by phosphoserine aminotransferase: serC (GZ59_19660).
- 3-Phosphonooxypyruvate <=> 3-Phospho-D-glycerate. 3-Phospho-D-glycerate + NAD+ <=> 3-Phosphonooxypyruvate + NADH + H+ (R01513, EC 1.1.1.95). Catalysed by D-3-phosphoglycerate dehydrogenase / 2-oxoglutarate reductase: serA (GZ59_39040).
- O-Phospho-L-serine => L-Cysteine. O-Phospho-L-serine + Hydrogen sulfide <=> L-Cysteine + Orthophosphate (R07274, EC 2.5.1.47). Catalysed by cysteine synthase: GZ59_11850, cysK.
- O-Acetyl-L-serine => S-Sulfo-L-cysteine. O-Acetyl-L-serine + Thiosulfate <=> S-Sulfo-L-cysteine + Acetate (R03132, EC 2.5.1.144). Catalysed by S-sulfo-L-cysteine synthase (O-acetyl-L-serine-dependent): GZ59_08230.
- L-Methionine S-oxide => L-Methionine. L-Methionine + Thioredoxin disulfide + H2O <=> L-Methionine S-oxide + Thioredoxin (R02025, EC 1.8.4.14). Catalysed by L-methionine (R)-S-oxide reductase: GZ59_20980.
- (2R)-3-Sulfolactate <=> 3-Sulfopyruvate. (2R)-3-Sulfolactate + NAD+ <=> 3-Sulfopyruvate + NADH + H+ (R07136, EC 1.1.1.37). Catalysed by malate dehydrogenase: mdh (GZ59_05880).
- D-Cysteate + H2O <=> Pyruvate + HSO3- + Ammonia (R13759). Catalysed by L-cysteate sulfo-lyase: GZ59_15690.

Compounds on the reference map, across all species:
S-Adenosyl-L-methionine; S-Adenosyl-L-homocysteine; Pyruvate; L-Alanine; L-Aspartate; Glutathione; Sulfate; L-Serine; L-Methionine; Sulfite; L-Cysteine; 2-Oxobutanoate; L-Homocysteine; 5'-Methylthioadenosine; 3-Phospho-D-glycerate; L-Homoserine; Hydrogen sulfide; Methanethiol; L-Aspartate 4-semialdehyde; L-Cystine; L-Cysteate; 3-Sulfino-L-alanine; D-Cysteine; Mercaptopyruvate; O-Acetyl-L-serine; O-Phospho-L-serine; O-Acetyl-L-homoserine; O-Succinyl-L-homoserine; S-Adenosylmethioninamine; 4-Methylthio-2-oxobutanoic acid; 1-Aminocyclopropane-1-carboxylate; L-Homocystine; Thiocysteine; Dehydroalanine; L-Cystathionine; (S)-2-Aminobutanoate; L-Methionine S-oxide; 4-Phospho-L-aspartate; 5-Methylthio-D-ribose; N-Formylmethionine; 3-Phosphonooxypyruvate; S-Inosyl-L-homocysteine; S-Ribosyl-L-homocysteine; S-Methyl-5-thio-D-ribose 1-phosphate; S-Methyl-5-thio-D-ribulose 1-phosphate; Nicotianamine; Aminoacyl-L-methionine; S-Glutathionyl-L-cysteine; 3-Sulfinylpyruvate; 3-Sulfopyruvate; 3-Mercaptolactate; S-Sulfo-L-cysteine; Ethylene; 3-(Methylthio)propanoate; Sulfur dioxide; 1-Deoxy-D-xylulose 5-phosphate; HSO3-; (S)-3-Sulfolactate; (2R)-3-Sulfolactate; 1,2-Dihydroxy-5-(methylthio)pent-1-en-3-one; 2,3-Diketo-5-methylthiopentyl-1-phosphate; 2-Hydroxy-3-keto-5-methylthiopentenyl-1-phosphate; N-Acyl-L-homoserine lactone; 5'-S-Methyl-5'-thioinosine; gamma-L-Glutamyl-L-2-aminobutyrate; Ophthalmate; S-Methyl-1-thio-D-xylulose 5-phosphate

Modules complete in this genome:
- Cysteine biosynthesis, serine => cysteine (M00021)
- Methionine salvage pathway (M00034)
- Methionine biosynthesis, aspartate => homoserine => methionine (M00017)

Related pathways:
- Glycolysis / Gluconeogenesis; Alanine, aspartate and glutamate metabolism; Glycine, serine and threonine metabolism; Valine, leucine and isoleucine biosynthesis; Taurine and hypotaurine metabolism; Glutathione metabolism; Pyruvate metabolism; Propanoate metabolism; Pantothenate and CoA biosynthesis; Terpenoid backbone biosynthesis; Sulfur metabolism
